2702.171 (emmamglass/Gardnerella_Pangenome): Selenocompound metabolism
Organism: Gardnerella vaginalis
6 reactions and 15 genes.
The model file names no subsystems; reactions are grouped by the subsystem or pathway that their identifiers have in BiGG, VMH, KEGG or MetaCyc, so a group may be only a fragment of its pathway.
Gene identifiers with a prefix, such as rvi:RVIR1_05940, appear to be sequence matches in KEGG and can belong to other species.

1. CHLREDRAFT_179884 aminotransferase-like protein [SP:A8JGE3_CHLRE] (rxn34306_c), EC 4.4.1.16
   Selenocysteine + AH2 <-> Selenide + A + L-Alanine  (cytosol)
   Genes: rvi:RVIR1_05940 or gva:HMPREF0424_0386 or cuj:CUL131002_1183c

2. Hydrogen selenide:NADP+ oxidoreductase (rxn32752_c), EC 1.8.1.-, 1.8.1.9
   Selenite + 3 NADPH + 4 H+ <-> 3 H2O + 3 NADP + Selenide  (cytosol)
   Genes: gva:HMPREF0424_0054 or sfu:Sfum_3874 or ffa:FFWV33_10370 or myv:G155_14230

3. methaneselenol:NADP+ oxidoreductase (rxn16213_c), EC 1.8.1.9
   Methylselenic acid + 2 NADPH + 3 H+ <-> Methaneselenol + 2 H2O + 2 NADP  (cytosol)
   Genes: gva:HMPREF0424_0054 or sfu:Sfum_3874 or ffa:FFWV33_10370 or myv:G155_14230

4. ATP:selenate adenylyltransferase (rxn23129_c), EC 2.7.7.4
   Selenate + ATP <-> PPi + Adenylylselenate  (cytosol)
   Genes: gak:X907_0578 or pmob:HG718_01310 or rpe:RPE_1761 or abq:ABAZ39_06030 or azt:TSH58p_03810

5. 5-methyltetrahydropteroyltri-L-glutamate:L-selenohomocysteine Se-methyltransferase (rxn16206_c), EC 2.1.1.13, 2.1.1.14
   Selenohomocysteine + 5-Methyltetrahydropteroyltri-L-glutamate <-> Tetrahydropteroyltri-L-glutamate + Selenomethionine  (cytosol)
   Genes: gva:HMPREF0424_0934 or daa:AKL17_2636

6. Selenomethionine:tRNAMet ligase (AMP-forming) (rxn06781_c), EC 6.1.1.10
   Selenomethionine + ATP + 2 H+ + tRNA(Met) <-> Selenomethionyl-tRNA(Met) + PPi + AMP  (cytosol)
   Genes: gva:HMPREF0424_1256